Transport reactions in Homo sapiens (part 6 of 21)
Subsystem of blankName (saracardoso/Metabolic_Models), a genome-scale metabolic model of Homo sapiens. It holds 4034 reactions and 586 genes.

807. MAR05528
   asparagine [cytosol] + tryptophan [extracellular] → asparagine [extracellular] + tryptophan [cytosol]
   Genes: SLC7A5 or ABCA1
   Evidence: PMID 14770309, 14770310 Closed in the default model.

808. MAR05754
   asparagine [extracellular] + glutamine [cytosol] + Na+ [extracellular] → asparagine [cytosol] + glutamine [extracellular] + Na+ [cytosol]
   Genes: SLC7A6 or SLC1A5
   Evidence: PMID 14770309, 14770310 Closed in the default model.

809. MAR05537
   asparagine [cytosol] + phenylalanine [extracellular] → asparagine [extracellular] + phenylalanine [cytosol]
   Genes: SLC7A5 or ABCA1
   Evidence: PMID 14770309, 14770310 Closed in the default model.

810. MAR05755
   asparagine [extracellular] + Na+ [extracellular] + serine [cytosol] → asparagine [cytosol] + Na+ [cytosol] + serine [extracellular]
   Genes: SLC7A6 or SLC1A5
   Evidence: PMID 14770309, 14770310 Closed in the default model.

811. MAR05597
   asparagine [cytosol] + glycine [extracellular] + Na+ [extracellular] → asparagine [extracellular] + glycine [cytosol] + Na+ [cytosol]
   Genes: SLC7A6 or SLC7A5
   Evidence: PMID 14770309, 14770310 Closed in the default model.

812. MAR05756
   asparagine [extracellular] + methionine [cytosol] + Na+ [extracellular] → asparagine [cytosol] + methionine [extracellular] + Na+ [cytosol]
   Genes: SLC7A6
   Evidence: PMID 14770309, 14770310 Closed in the default model.

813. MAR05627
   asparagine [cytosol] + glutamine [extracellular] + Na+ [extracellular] → asparagine [extracellular] + glutamine [cytosol] + Na+ [cytosol]
   Genes: SLC7A6 or SLC1A5
   Evidence: PMID 14770309, 14770310 Closed in the default model.

814. MAR05757
   asparagine [extracellular] + Na+ [extracellular] + tryptophan [cytosol] → asparagine [cytosol] + Na+ [cytosol] + tryptophan [extracellular]
   Genes: SLC7A6
   Evidence: PMID 14770309, 14770310 Closed in the default model.

815. MAR05642
   asparagine [cytosol] + Na+ [extracellular] + serine [extracellular] → asparagine [extracellular] + Na+ [cytosol] + serine [cytosol]
   Genes: SLC7A6 or SLC1A5
   Evidence: PMID 14770309, 14770310 Closed in the default model.

816. MAR05758
   asparagine [extracellular] + Na+ [extracellular] + phenylalanine [cytosol] → asparagine [cytosol] + Na+ [cytosol] + phenylalanine [extracellular]
   Genes: SLC7A6
   Evidence: PMID 14770309, 14770310 Closed in the default model.

817. MAR05657
   asparagine [cytosol] + methionine [extracellular] + Na+ [extracellular] → asparagine [extracellular] + methionine [cytosol] + Na+ [cytosol]
   Genes: SLC7A6 or SLC7A5
   Evidence: PMID 14770309, 14770310 Closed in the default model.

818. MAR05759
   asparagine [extracellular] + Na+ [extracellular] + tyrosine [cytosol] → asparagine [cytosol] + Na+ [cytosol] + tyrosine [extracellular]
   Genes: SLC7A6
   Evidence: PMID 14770309, 14770310 Closed in the default model.

819. MAR05672
   asparagine [cytosol] + Na+ [extracellular] + tryptophan [extracellular] → asparagine [extracellular] + Na+ [cytosol] + tryptophan [cytosol]
   Genes: SLC7A6 or SLC7A5
   Evidence: PMID 14770309, 14770310 Closed in the default model.

820. MAR05760
   asparagine [extracellular] + cysteine [cytosol] + Na+ [extracellular] → asparagine [cytosol] + cysteine [extracellular] + Na+ [cytosol]
   Genes: SLC7A6 or SLC1A5
   Evidence: PMID 14770309, 14770310 Closed in the default model.

821. MAR05687
   asparagine [cytosol] + Na+ [extracellular] + phenylalanine [extracellular] → asparagine [extracellular] + Na+ [cytosol] + phenylalanine [cytosol]
   Genes: SLC7A6
   Evidence: PMID 14770309, 14770310 Closed in the default model.

822. MAR05761
   asparagine [extracellular] + leucine [cytosol] + Na+ [extracellular] → asparagine [cytosol] + leucine [extracellular] + Na+ [cytosol]
   Genes: SLC7A6
   Evidence: PMID 14770309, 14770310 Closed in the default model.

823. MAR05702
   asparagine [cytosol] + Na+ [extracellular] + tyrosine [extracellular] → asparagine [extracellular] + Na+ [cytosol] + tyrosine [cytosol]
   Genes: SLC7A6
   Evidence: PMID 14770309, 14770310 Closed in the default model.

824. MAR05762
   asparagine [extracellular] + Na+ [extracellular] + proline [cytosol] → asparagine [cytosol] + Na+ [cytosol] + proline [extracellular]
   Genes: SLC7A6
   Evidence: PMID 14770309, 14770310 Closed in the default model.

825. MAR05717
   asparagine [cytosol] + cysteine [extracellular] + Na+ [extracellular] → asparagine [extracellular] + cysteine [cytosol] + Na+ [cytosol]
   Genes: SLC7A6 or SLC1A5 or SLC1A4
   Evidence: PMID 14770309, 14770310 Closed in the default model.

826. MAR05763
   asparagine [extracellular] + Na+ [extracellular] + valine [cytosol] → asparagine [cytosol] + Na+ [cytosol] + valine [extracellular]
   Genes: SLC7A6
   Evidence: PMID 14770309, 14770310 Closed in the default model.

827. MAR05732
   asparagine [cytosol] + leucine [extracellular] + Na+ [extracellular] → asparagine [extracellular] + leucine [cytosol] + Na+ [cytosol]
   Genes: SLC7A6
   Evidence: PMID 14770309, 14770310 Closed in the default model.

828. MAR05764
   asparagine [extracellular] + Na+ [extracellular] + threonine [cytosol] → asparagine [cytosol] + Na+ [cytosol] + threonine [extracellular]
   Genes: SLC7A6 or SLC1A5
   Evidence: PMID 14770309, 14770310 Closed in the default model.

829. MAR05747
   asparagine [cytosol] + Na+ [extracellular] + proline [extracellular] → asparagine [extracellular] + Na+ [cytosol] + proline [cytosol]
   Genes: SLC7A6
   Evidence: PMID 14770309, 14770310 Closed in the default model.

830. MAR05765
   asparagine [extracellular] + homoserine [cytosol] + Na+ [extracellular] → asparagine [cytosol] + homoserine [extracellular] + Na+ [cytosol]
   Genes: SLC7A6
   Evidence: PMID 14770309, 14770310 Closed in the default model.

831. MAR05778
   asparagine [cytosol] + Na+ [extracellular] + valine [extracellular] → asparagine [extracellular] + Na+ [cytosol] + valine [cytosol]
   Genes: SLC7A6
   Evidence: PMID 14770309, 14770310 Closed in the default model.

832. MAR05766
   asparagine [extracellular] + isoleucine [cytosol] + Na+ [extracellular] → asparagine [cytosol] + isoleucine [extracellular] + Na+ [cytosol]
   Genes: SLC7A6
   Evidence: PMID 14770309, 14770310 Closed in the default model.

833. MAR05793
   asparagine [cytosol] + Na+ [extracellular] + threonine [extracellular] → asparagine [extracellular] + Na+ [cytosol] + threonine [cytosol]
   Genes: SLC7A6 or SLC1A5
   Evidence: PMID 14770309, 14770310 Closed in the default model.

834. MAR05882
   asparagine [extracellular] + lysine [cytosol] + Na+ [extracellular] → asparagine [cytosol] + lysine [extracellular] + Na+ [cytosol]
   Genes: SLC7A6
   Evidence: PMID 14770309, 14770310 Closed in the default model.

835. MAR05808
   asparagine [cytosol] + homoserine [extracellular] + Na+ [extracellular] → asparagine [extracellular] + homoserine [cytosol] + Na+ [cytosol]
   Genes: SLC7A6
   Evidence: PMID 14770309, 14770310 Closed in the default model.

836. MAR05884
   asparagine [extracellular] + Na+ [extracellular] + ornithine [cytosol] → asparagine [cytosol] + Na+ [cytosol] + ornithine [extracellular]
   Genes: SLC7A6
   Evidence: PMID 14770309, 14770310 Closed in the default model.

837. MAR05823
   asparagine [cytosol] + isoleucine [extracellular] + Na+ [extracellular] → asparagine [extracellular] + isoleucine [cytosol] + Na+ [cytosol]
   Genes: SLC7A6
   Evidence: PMID 14770309, 14770310 Closed in the default model.

838. MAR05885
   asparagine [extracellular] + histidine [cytosol] + Na+ [extracellular] → asparagine [cytosol] + histidine [extracellular] + Na+ [cytosol]
   Genes: SLC7A6
   Evidence: PMID 14770309, 14770310 Closed in the default model.

839. MAR05918
   asparagine [cytosol] + lysine [extracellular] → asparagine [extracellular] + lysine [cytosol]
   Genes: SLC7A9 and SLC7A6 and SLC3A1
   Evidence: PMID 14770309, 14770310 Closed in the default model.

840. MAR05886
   asparagine [extracellular] + citrulline [cytosol] + Na+ [extracellular] → asparagine [cytosol] + citrulline [extracellular] + Na+ [cytosol]
   Genes: SLC7A6
   Evidence: PMID 14770309, 14770310 Closed in the default model.

841. MAR05950
   asparagine [cytosol] + ornithine [extracellular] → asparagine [extracellular] + ornithine [cytosol]
   Genes: SLC7A9 and SLC7A6 and SLC3A1
   Evidence: PMID 14770309, 14770310 Closed in the default model.

842. MAR06382
   asparagine [extracellular] + H+ [cytosol] + Na+ [extracellular] → asparagine [cytosol] + H+ [extracellular] + Na+ [cytosol]
   Genes: SLC38A5 or SLC38A1 or SLC38A2 or SLC38A4 or SLC6A14
   Evidence: PMID 12845534 Closed in the default model.

843. MAR05966
   asparagine [cytosol] + histidine [extracellular] → asparagine [extracellular] + histidine [cytosol]
   Genes: SLC7A9 and SLC7A6 and SLC3A1
   Evidence: PMID 14770309, 14770310 Closed in the default model.

844. Transport of L-Asparagine by Atb0 Transporter
   asparagine [extracellular] + chloride [extracellular] + 2 Na+ [extracellular] → asparagine [cytosol] + chloride [cytosol] + 2 Na+ [cytosol]
   Genes: SLC6A14
   Evidence: PMID 18195088 Closed in the default model.

845. MAR05096
   asparagine [cytosol] → asparagine [mitochondria]
   Evidence: PMID 11452978 Closed in the default model.

846. Asparagine Transport by B0At3
   asparagine [extracellular] + chloride [extracellular] + Na+ [extracellular] → asparagine [cytosol] + chloride [cytosol] + Na+ [cytosol]
   Genes: CLTRN and SLC6A18 Closed in the default model.

847. MAR05830
   glycine [extracellular] + histidine [cytosol] + Na+ [extracellular] → glycine [cytosol] + histidine [extracellular] + Na+ [cytosol]
   Genes: SLC7A6
   Evidence: PMID 14770309, 14770310 Closed in the default model.

848. MAR05459
   glutamine [cytosol] + glycine [extracellular] ⇌ glutamine [extracellular] + glycine [cytosol]
   Genes: SLC7A5
   Evidence: PMID 14770309, 14770310

849. MAR05308
   glutamine [extracellular] + Na+ [extracellular] → glutamine [cytosol] + Na+ [cytosol]
   Genes: SLC6A15 or SLC1A5 or SLC38A1 or SLC38A2 or SLC38A4 or SLC6A19 or SLC6A14
   Evidence: PMID 12845534, 10823827, 11452978, 15632147 Closed in the default model.

850. MAR05078
   glutamine [cytosol] → glutamine [extracellular]
   Genes: (SLC7A8 and SLC3A2) or SLC7A2 or SLC7A5 or SLC36A1 or SLC7A1 or SLC43A1 or SLC7A7 or SLC7A3 or SLC43A2
   Evidence: PMID 12930836, 16288981, 911815, 10049700, 10574970, 11389679, 11557028, 11564694, 12824232, 14574404 Closed in the default model.

851. MAR05310
   glutamine [extracellular] + H+ [cytosol] + 2 Na+ [extracellular] → glutamine [cytosol] + H+ [extracellular] + 2 Na+ [cytosol]
   Genes: SLC38A5 or SLC38A3 Closed in the default model.

852. MAR05487
   glutamine [cytosol] + serine [extracellular] ⇌ glutamine [extracellular] + serine [cytosol]
   Genes: SLC7A5 or SLC7A10 or SLC3A2
   Evidence: PMID 14770309, 14770310

853. MAR05488
   glutamine [cytosol] + methionine [extracellular] ⇌ glutamine [extracellular] + methionine [cytosol]
   Genes: SLC7A5
   Evidence: PMID 14770309, 14770310

854. MAR05489
   glutamine [cytosol] + tryptophan [extracellular] ⇌ glutamine [extracellular] + tryptophan [cytosol]
   Genes: SLC7A5
   Evidence: PMID 14770309, 14770310

855. MAR05490
   glutamine [cytosol] + phenylalanine [extracellular] ⇌ glutamine [extracellular] + phenylalanine [cytosol]
   Genes: SLC7A5
   Evidence: PMID 14770309, 14770310

856. MAR05491
   glutamine [cytosol] + tyrosine [extracellular] ⇌ glutamine [extracellular] + tyrosine [cytosol]
   Genes: SLC7A5
   Evidence: PMID 14770309, 14770310

857. MAR05492
   cysteine [cytosol] + glutamine [extracellular] ⇌ cysteine [extracellular] + glutamine [cytosol]
   Genes: (SLC7A10 and SLC3A2) or (SLC7A5 and SLC3A2)
   Evidence: PMID 14770309, 14770310

858. MAR05084
   cysteine [extracellular] → cysteine [cytosol]
   Genes: (SLC7A8 and SLC3A2) or SLC7A2 or SLC7A5 or SLC36A1 or SLC7A10 or SLC7A1 or SLC43A1 or SLC7A7 or SLC7A3 or SLC43A2
   Evidence: PMID 12930836, 16288981, 911815, 10049700, 10574970, 11389679, 11557028, 11564694, 12824232, 14574404 Closed in the default model.

859. MAR05465
   cysteine [cytosol] + glycine [extracellular] ⇌ cysteine [extracellular] + glycine [cytosol]
   Genes: (SLC7A8 and SLC3A2) or SLC7A5
   Evidence: PMID 14770309, 14770310

860. MAR05504
   cysteine [cytosol] + serine [extracellular] ⇌ cysteine [extracellular] + serine [cytosol]
   Genes: SLC7A5
   Evidence: PMID 14770309, 14770310

861. MAR05515
   cysteine [cytosol] + methionine [extracellular] ⇌ cysteine [extracellular] + methionine [cytosol]
   Genes: SLC7A5
   Evidence: PMID 14770309, 14770310

862. MAR05525
   cysteine [cytosol] + tryptophan [extracellular] ⇌ cysteine [extracellular] + tryptophan [cytosol]
   Genes: SLC7A5
   Evidence: PMID 14770309, 14770310

863. MAR05542
   cysteine [cytosol] + tyrosine [extracellular] ⇌ cysteine [extracellular] + tyrosine [cytosol]
   Genes: SLC7A5
   Evidence: PMID 14770309, 14770310

864. MAR05550
   cysteine [extracellular] + leucine [cytosol] → cysteine [cytosol] + leucine [extracellular]
   Genes: SLC7A9 and SLC3A1
   Evidence: PMID 14770309, 14770310 Closed in the default model.

865. MAR05534
   cysteine [cytosol] + phenylalanine [extracellular] → cysteine [extracellular] + phenylalanine [cytosol]
   Genes: SLC7A5 or ABCA1
   Evidence: PMID 14770309, 14770310 Closed in the default model.

866. MAR05551
   cysteine [cytosol] + proline [extracellular] ⇌ cysteine [extracellular] + proline [cytosol]
   Genes: SLC7A5
   Evidence: PMID 14770309, 14770310

867. MAR05553
   cysteine [cytosol] + valine [extracellular] ⇌ cysteine [extracellular] + valine [cytosol]
   Genes: SLC7A5
   Evidence: PMID 14770309, 14770310

868. MAR05554
   cysteine [cytosol] + threonine [extracellular] ⇌ cysteine [extracellular] + threonine [cytosol]
   Genes: SLC7A5
   Evidence: PMID 14770309, 14770310

869. MAR05555
   cysteine [cytosol] + homoserine [extracellular] ⇌ cysteine [extracellular] + homoserine [cytosol]
   Genes: SLC7A5
   Evidence: PMID 14770309, 14770310

870. MAR05556
   cysteine [cytosol] + isoleucine [extracellular] ⇌ cysteine [extracellular] + isoleucine [cytosol]
   Genes: SLC7A5
   Evidence: PMID 14770309, 14770310

871. MAR05707
   cysteine [extracellular] + glycine [cytosol] + Na+ [extracellular] → cysteine [cytosol] + glycine [extracellular] + Na+ [cytosol]
   Genes: SLC7A6
   Evidence: PMID 14770309, 14770310 Closed in the default model.

872. MAR05594
   cysteine [cytosol] + glycine [extracellular] + Na+ [extracellular] → cysteine [extracellular] + glycine [cytosol] + Na+ [cytosol]
   Genes: SLC7A6 or SLC7A5
   Evidence: PMID 14770309, 14770310 Closed in the default model.

873. MAR05709
   cysteine [extracellular] + glutamine [cytosol] + Na+ [extracellular] → cysteine [cytosol] + glutamine [extracellular] + Na+ [cytosol]
   Genes: SLC7A6 or SLC1A5 or SLC1A4
   Evidence: PMID 14770309, 14770310 Closed in the default model.

874. MAR05624
   cysteine [cytosol] + glutamine [extracellular] + Na+ [extracellular] → cysteine [extracellular] + glutamine [cytosol] + Na+ [cytosol]
   Genes: SLC7A6 or SLC1A5
   Evidence: PMID 14770309, 14770310 Closed in the default model.

875. MAR05710
   cysteine [extracellular] + Na+ [extracellular] + serine [cytosol] → cysteine [cytosol] + Na+ [cytosol] + serine [extracellular]
   Genes: SLC7A6 or SLC1A5 or SLC1A4
   Evidence: PMID 14770309, 14770310 Closed in the default model.

876. MAR05639
   cysteine [cytosol] + Na+ [extracellular] + serine [extracellular] → cysteine [extracellular] + Na+ [cytosol] + serine [cytosol]
   Genes: SLC7A6 or SLC1A5 or SLC1A4
   Evidence: PMID 14770309, 14770310 Closed in the default model.

877. MAR05711
   cysteine [extracellular] + methionine [cytosol] + Na+ [extracellular] → cysteine [cytosol] + methionine [extracellular] + Na+ [cytosol]
   Genes: SLC7A6
   Evidence: PMID 14770309, 14770310 Closed in the default model.

878. MAR05654
   cysteine [cytosol] + methionine [extracellular] + Na+ [extracellular] → cysteine [extracellular] + methionine [cytosol] + Na+ [cytosol]
   Genes: SLC7A6 or SLC7A5
   Evidence: PMID 14770309, 14770310 Closed in the default model.

879. MAR05712
   cysteine [extracellular] + Na+ [extracellular] + tryptophan [cytosol] → cysteine [cytosol] + Na+ [cytosol] + tryptophan [extracellular]
   Genes: SLC7A6
   Evidence: PMID 14770309, 14770310 Closed in the default model.

880. MAR05669
   cysteine [cytosol] + Na+ [extracellular] + tryptophan [extracellular] → cysteine [extracellular] + Na+ [cytosol] + tryptophan [cytosol]
   Genes: SLC7A6 or SLC7A5
   Evidence: PMID 14770309, 14770310 Closed in the default model.

881. MAR05713
   cysteine [extracellular] + Na+ [extracellular] + phenylalanine [cytosol] → cysteine [cytosol] + Na+ [cytosol] + phenylalanine [extracellular]
   Genes: SLC7A6
   Evidence: PMID 14770309, 14770310 Closed in the default model.

882. MAR05684
   cysteine [cytosol] + Na+ [extracellular] + phenylalanine [extracellular] → cysteine [extracellular] + Na+ [cytosol] + phenylalanine [cytosol]
   Genes: SLC7A6
   Evidence: PMID 14770309, 14770310 Closed in the default model.

883. MAR05714
   cysteine [extracellular] + Na+ [extracellular] + tyrosine [cytosol] → cysteine [cytosol] + Na+ [cytosol] + tyrosine [extracellular]
   Genes: SLC7A6
   Evidence: PMID 14770309, 14770310 Closed in the default model.

884. MAR05699
   cysteine [cytosol] + Na+ [extracellular] + tyrosine [extracellular] → cysteine [extracellular] + Na+ [cytosol] + tyrosine [cytosol]
   Genes: SLC7A6
   Evidence: PMID 14770309, 14770310 Closed in the default model.

885. MAR05715
   cysteine [extracellular] + leucine [cytosol] + Na+ [extracellular] → cysteine [cytosol] + leucine [extracellular] + Na+ [cytosol]
   Genes: SLC7A6
   Evidence: PMID 14770309, 14770310 Closed in the default model.

886. MAR05730
   cysteine [cytosol] + leucine [extracellular] + Na+ [extracellular] → cysteine [extracellular] + leucine [cytosol] + Na+ [cytosol]
   Genes: SLC7A6
   Evidence: PMID 14770309, 14770310 Closed in the default model.

887. MAR05716
   cysteine [extracellular] + Na+ [extracellular] + proline [cytosol] → cysteine [cytosol] + Na+ [cytosol] + proline [extracellular]
   Genes: SLC7A6
   Evidence: PMID 14770309, 14770310 Closed in the default model.

888. MAR05745
   cysteine [cytosol] + Na+ [extracellular] + proline [extracellular] → cysteine [extracellular] + Na+ [cytosol] + proline [cytosol]
   Genes: SLC7A6
   Evidence: PMID 14770309, 14770310 Closed in the default model.

889. MAR05718
   cysteine [extracellular] + Na+ [extracellular] + valine [cytosol] → cysteine [cytosol] + Na+ [cytosol] + valine [extracellular]
   Genes: SLC7A6
   Evidence: PMID 14770309, 14770310 Closed in the default model.

890. MAR05775
   cysteine [cytosol] + Na+ [extracellular] + valine [extracellular] → cysteine [extracellular] + Na+ [cytosol] + valine [cytosol]
   Genes: SLC7A6
   Evidence: PMID 14770309, 14770310 Closed in the default model.

891. MAR05719
   cysteine [extracellular] + Na+ [extracellular] + threonine [cytosol] → cysteine [cytosol] + Na+ [cytosol] + threonine [extracellular]
   Genes: SLC7A6 or SLC1A5 or SLC1A4 or SLC7A11
   Evidence: PMID 14770309, 14770310 Closed in the default model.

892. MAR05790
   cysteine [cytosol] + Na+ [extracellular] + threonine [extracellular] → cysteine [extracellular] + Na+ [cytosol] + threonine [cytosol]
   Genes: SLC7A6 or SLC1A5 or SLC1A4
   Evidence: PMID 14770309, 14770310 Closed in the default model.

893. MAR05720
   cysteine [extracellular] + homoserine [cytosol] + Na+ [extracellular] → cysteine [cytosol] + homoserine [extracellular] + Na+ [cytosol]
   Genes: SLC7A6
   Evidence: PMID 14770309, 14770310 Closed in the default model.

894. MAR05805
   cysteine [cytosol] + homoserine [extracellular] + Na+ [extracellular] → cysteine [extracellular] + homoserine [cytosol] + Na+ [cytosol]
   Genes: SLC7A6
   Evidence: PMID 14770309, 14770310 Closed in the default model.

895. MAR05721
   cysteine [extracellular] + isoleucine [cytosol] + Na+ [extracellular] → cysteine [cytosol] + isoleucine [extracellular] + Na+ [cytosol]
   Genes: SLC7A6
   Evidence: PMID 14770309, 14770310 Closed in the default model.

896. MAR05820
   cysteine [cytosol] + isoleucine [extracellular] + Na+ [extracellular] → cysteine [extracellular] + isoleucine [cytosol] + Na+ [cytosol]
   Genes: SLC7A6
   Evidence: PMID 14770309, 14770310 Closed in the default model.

897. MAR05867
   cysteine [extracellular] + lysine [cytosol] + Na+ [extracellular] → cysteine [cytosol] + lysine [extracellular] + Na+ [cytosol]
   Genes: SLC7A6
   Evidence: PMID 14770309, 14770310 Closed in the default model.

898. MAR05915
   cysteine [cytosol] + lysine [extracellular] → cysteine [extracellular] + lysine [cytosol]
   Genes: SLC7A9 and SLC7A6 and SLC3A1
   Evidence: PMID 14770309, 14770310 Closed in the default model.

899. MAR05869
   cysteine [extracellular] + Na+ [extracellular] + ornithine [cytosol] → cysteine [cytosol] + Na+ [cytosol] + ornithine [extracellular]
   Genes: SLC7A6
   Evidence: PMID 14770309, 14770310 Closed in the default model.

900. MAR05947
   cysteine [cytosol] + ornithine [extracellular] → cysteine [extracellular] + ornithine [cytosol]
   Genes: SLC7A9 and SLC7A6 and SLC3A1
   Evidence: PMID 14770309, 14770310 Closed in the default model.

901. MAR05870
   cysteine [extracellular] + histidine [cytosol] + Na+ [extracellular] → cysteine [cytosol] + histidine [extracellular] + Na+ [cytosol]
   Genes: SLC7A6
   Evidence: PMID 14770309, 14770310 Closed in the default model.

902. MAR05963
   cysteine [cytosol] + histidine [extracellular] → cysteine [extracellular] + histidine [cytosol]
   Genes: SLC7A9 and SLC7A6 and SLC3A1
   Evidence: PMID 14770309, 14770310 Closed in the default model.

903. MAR06377
   cysteine [extracellular] + Na+ [extracellular] → cysteine [cytosol] + Na+ [cytosol]
   Genes: SLC6A15 or SLC1A5 or SLC1A4 or SLC38A4 or SLC6A19 or SLC6A14
   Evidence: PMID 12845534, 10823827, 11452978, 15632147 Closed in the default model.

904. MAR05121
   cysteine [cytosol] → cysteine [mitochondria]
   Evidence: PMID 911815, 12930836, 16288981

905. MAR09599
   chloride [extracellular] + cysteine [extracellular] + 2 Na+ [extracellular] → chloride [cytosol] + cysteine [cytosol] + 2 Na+ [cytosol]
   Genes: SLC6A9 or SLC6A14 Closed in the default model.

906. Transport of L-Cysteine with Symport of Sodium And Antiport of Proton by Snat5 Transporter
   cysteine [extracellular] + H+ [cytosol] + Na+ [extracellular] → cysteine [cytosol] + H+ [extracellular] + Na+ [cytosol]
   Genes: SLC38A5
   Evidence: PMID 12845534, 4652039, 18195088 Closed in the default model.

907. Cysteine Transport by B0At3
   chloride [extracellular] + cysteine [extracellular] + Na+ [extracellular] → chloride [cytosol] + cysteine [cytosol] + Na+ [cytosol]
   Genes: CLTRN and SLC6A18 Closed in the default model.

908. MAR05840
   glutamine [extracellular] + histidine [cytosol] + Na+ [extracellular] → glutamine [cytosol] + histidine [extracellular] + Na+ [cytosol]
   Genes: SLC7A6
   Evidence: PMID 14770309, 14770310 Closed in the default model.

909. MAR05493
   glutamine [cytosol] + leucine [extracellular] ⇌ glutamine [extracellular] + leucine [cytosol]
   Genes: SLC7A5
   Evidence: PMID 14770309, 14770310

910. MAR05494
   glutamine [cytosol] + proline [extracellular] ⇌ glutamine [extracellular] + proline [cytosol]
   Genes: SLC7A5
   Evidence: PMID 14770309, 14770310

911. MAR05496
   glutamine [cytosol] + valine [extracellular] ⇌ glutamine [extracellular] + valine [cytosol]
   Genes: SLC7A5
   Evidence: PMID 14770309, 14770310

912. MAR05497
   glutamine [cytosol] + threonine [extracellular] ⇌ glutamine [extracellular] + threonine [cytosol]
   Genes: SLC7A5 or SLC7A10 or SLC3A2
   Evidence: PMID 14770309, 14770310

913. MAR05498
   glutamine [cytosol] + homoserine [extracellular] ⇌ glutamine [extracellular] + homoserine [cytosol]
   Genes: SLC7A5
   Evidence: PMID 14770309, 14770310

914. MAR05499
   glutamine [cytosol] + isoleucine [extracellular] ⇌ glutamine [extracellular] + isoleucine [cytosol]
   Genes: SLC7A5
   Evidence: PMID 14770309, 14770310

915. MAR05617
   glutamine [extracellular] + glycine [cytosol] + Na+ [extracellular] → glutamine [cytosol] + glycine [extracellular] + Na+ [cytosol]
   Genes: SLC7A6 or SLC7A5
   Evidence: PMID 14770309, 14770310 Closed in the default model.

916. MAR05588
   glutamine [cytosol] + glycine [extracellular] + Na+ [extracellular] → glutamine [extracellular] + glycine [cytosol] + Na+ [cytosol]
   Genes: SLC7A6 or SLC7A5
   Evidence: PMID 14770309, 14770310 Closed in the default model.

917. MAR05619
   glutamine [extracellular] + Na+ [extracellular] + serine [cytosol] → glutamine [cytosol] + Na+ [cytosol] + serine [extracellular]
   Genes: SLC7A6 or SLC1A5
   Evidence: PMID 14770309, 14770310 Closed in the default model.

918. MAR05634
   glutamine [cytosol] + Na+ [extracellular] + serine [extracellular] → glutamine [extracellular] + Na+ [cytosol] + serine [cytosol]
   Genes: SLC7A6 or SLC1A5
   Evidence: PMID 14770309, 14770310 Closed in the default model.

919. MAR05620
   glutamine [extracellular] + methionine [cytosol] + Na+ [extracellular] → glutamine [cytosol] + methionine [extracellular] + Na+ [cytosol]
   Genes: SLC7A6 or SLC7A5
   Evidence: PMID 14770309, 14770310 Closed in the default model.

920. MAR05649
   glutamine [cytosol] + methionine [extracellular] + Na+ [extracellular] → glutamine [extracellular] + methionine [cytosol] + Na+ [cytosol]
   Genes: SLC7A6 or SLC7A5
   Evidence: PMID 14770309, 14770310 Closed in the default model.

921. MAR05621
   glutamine [extracellular] + Na+ [extracellular] + tryptophan [cytosol] → glutamine [cytosol] + Na+ [cytosol] + tryptophan [extracellular]
   Genes: SLC7A6 or SLC7A5
   Evidence: PMID 14770309, 14770310 Closed in the default model.

922. MAR05664
   glutamine [cytosol] + Na+ [extracellular] + tryptophan [extracellular] → glutamine [extracellular] + Na+ [cytosol] + tryptophan [cytosol]
   Genes: SLC7A6 or SLC7A5
   Evidence: PMID 14770309, 14770310 Closed in the default model.

923. MAR05622
   glutamine [extracellular] + Na+ [extracellular] + phenylalanine [cytosol] → glutamine [cytosol] + Na+ [cytosol] + phenylalanine [extracellular]
   Genes: SLC7A6 or SLC7A5
   Evidence: PMID 14770309, 14770310 Closed in the default model.

924. MAR05679
   glutamine [cytosol] + Na+ [extracellular] + phenylalanine [extracellular] → glutamine [extracellular] + Na+ [cytosol] + phenylalanine [cytosol]
   Genes: SLC7A6
   Evidence: PMID 14770309, 14770310 Closed in the default model.

925. MAR05623
   glutamine [extracellular] + Na+ [extracellular] + tyrosine [cytosol] → glutamine [cytosol] + Na+ [cytosol] + tyrosine [extracellular]
   Genes: SLC7A6 or SLC7A5
   Evidence: PMID 14770309, 14770310 Closed in the default model.

926. MAR05694
   glutamine [cytosol] + Na+ [extracellular] + tyrosine [extracellular] → glutamine [extracellular] + Na+ [cytosol] + tyrosine [cytosol]
   Genes: SLC7A6
   Evidence: PMID 14770309, 14770310 Closed in the default model.

927. MAR05625
   glutamine [extracellular] + leucine [cytosol] + Na+ [extracellular] → glutamine [cytosol] + leucine [extracellular] + Na+ [cytosol]
   Genes: SLC7A6 or SLC7A5
   Evidence: PMID 14770309, 14770310 Closed in the default model.

928. MAR05724
   glutamine [cytosol] + leucine [extracellular] + Na+ [extracellular] → glutamine [extracellular] + leucine [cytosol] + Na+ [cytosol]
   Genes: SLC7A6
   Evidence: PMID 14770309, 14770310 Closed in the default model.

929. MAR05626
   glutamine [extracellular] + Na+ [extracellular] + proline [cytosol] → glutamine [cytosol] + Na+ [cytosol] + proline [extracellular]
   Genes: SLC7A6 or SLC7A5
   Evidence: PMID 14770309, 14770310 Closed in the default model.

930. MAR05739
   glutamine [cytosol] + Na+ [extracellular] + proline [extracellular] → glutamine [extracellular] + Na+ [cytosol] + proline [cytosol]
   Genes: SLC7A6
   Evidence: PMID 14770309, 14770310 Closed in the default model.

931. MAR05628
   glutamine [extracellular] + Na+ [extracellular] + valine [cytosol] → glutamine [cytosol] + Na+ [cytosol] + valine [extracellular]
   Genes: SLC7A6 or SLC7A5
   Evidence: PMID 14770309, 14770310 Closed in the default model.

932. MAR05769
   glutamine [cytosol] + Na+ [extracellular] + valine [extracellular] → glutamine [extracellular] + Na+ [cytosol] + valine [cytosol]
   Genes: SLC7A6
   Evidence: PMID 14770309, 14770310 Closed in the default model.

933. MAR05629
   glutamine [extracellular] + Na+ [extracellular] + threonine [cytosol] → glutamine [cytosol] + Na+ [cytosol] + threonine [extracellular]
   Genes: SLC7A6 or SLC1A5
   Evidence: PMID 14770309, 14770310 Closed in the default model.

934. MAR05784
   glutamine [cytosol] + Na+ [extracellular] + threonine [extracellular] → glutamine [extracellular] + Na+ [cytosol] + threonine [cytosol]
   Genes: SLC7A6 or SLC1A5
   Evidence: PMID 14770309, 14770310 Closed in the default model.

935. MAR05630
   glutamine [extracellular] + homoserine [cytosol] + Na+ [extracellular] → glutamine [cytosol] + homoserine [extracellular] + Na+ [cytosol]
   Genes: SLC7A6 or SLC7A5
   Evidence: PMID 14770309, 14770310 Closed in the default model.

936. MAR05799
   glutamine [cytosol] + homoserine [extracellular] + Na+ [extracellular] → glutamine [extracellular] + homoserine [cytosol] + Na+ [cytosol]
   Genes: SLC7A6
   Evidence: PMID 14770309, 14770310 Closed in the default model.

937. MAR05631
   glutamine [extracellular] + isoleucine [cytosol] + Na+ [extracellular] → glutamine [cytosol] + isoleucine [extracellular] + Na+ [cytosol]
   Genes: SLC7A6 or SLC7A5
   Evidence: PMID 14770309, 14770310 Closed in the default model.

938. MAR05814
   glutamine [cytosol] + isoleucine [extracellular] + Na+ [extracellular] → glutamine [extracellular] + isoleucine [cytosol] + Na+ [cytosol]
   Genes: SLC7A6
   Evidence: PMID 14770309, 14770310 Closed in the default model.

939. MAR05837
   glutamine [extracellular] + lysine [cytosol] + Na+ [extracellular] → glutamine [cytosol] + lysine [extracellular] + Na+ [cytosol]
   Genes: SLC7A6
   Evidence: PMID 14770309, 14770310 Closed in the default model.

940. MAR05909
   glutamine [cytosol] + lysine [extracellular] → glutamine [extracellular] + lysine [cytosol]
   Genes: SLC7A9 and SLC7A6 and SLC3A1
   Evidence: PMID 14770309, 14770310 Closed in the default model.

941. MAR05839
   glutamine [extracellular] + Na+ [extracellular] + ornithine [cytosol] → glutamine [cytosol] + Na+ [cytosol] + ornithine [extracellular]
   Genes: SLC7A6
   Evidence: PMID 14770309, 14770310 Closed in the default model.

942. MAR05941
   glutamine [cytosol] + ornithine [extracellular] → glutamine [extracellular] + ornithine [cytosol]
   Genes: SLC7A9 and SLC7A6 and SLC3A1
   Evidence: PMID 14770309, 14770310 Closed in the default model.

943. MAR06380
   glutamine [extracellular] + H+ [cytosol] + Na+ [extracellular] → glutamine [cytosol] + H+ [extracellular] + Na+ [cytosol]
   Genes: SLC38A5 or SLC38A1 or SLC38A2 or SLC38A4 or SLC6A14
   Evidence: PMID 12845534 Closed in the default model.

944. MAR05957
   glutamine [cytosol] + histidine [extracellular] → glutamine [extracellular] + histidine [cytosol]
   Genes: SLC7A9 and SLC7A6 and SLC3A1
   Evidence: PMID 14770309, 14770310 Closed in the default model.

945. MAR07643
   D-alanine [cytosol] + glutamine [extracellular] → D-alanine [extracellular] + glutamine [cytosol]
   Genes: SLC7A10 and SLC3A2 Closed in the default model.

946. MAR07645
   D-alanine [extracellular] + H+ [extracellular] → D-alanine [cytosol] + H+ [cytosol]
   Genes: SLC36A1

947. MAR07644
   D-alanine [cytosol] + glycine [extracellular] → D-alanine [extracellular] + glycine [cytosol]
   Genes: SLC7A10 and SLC3A2 Closed in the default model.

948. MAR09190
   D-alanine [extracellular] → D-alanine [cytosol]
   Genes: SLC7A10 and SLC3A2 Closed in the default model.

949. MAR07646
   D-alanine [cytosol] → D-alanine [peroxisome]
   Genes: SLC36A1

950. MAR05460
   glycine [cytosol] + serine [extracellular] ⇌ glycine [extracellular] + serine [cytosol]
   Genes: SLC7A5 or SLC7A10 or SLC3A2
   Evidence: PMID 14770309, 14770310

951. MAR05076
   glycine [extracellular] → glycine [cytosol]
   Genes: (SLC7A8 and SLC3A2) or SLC7A2 or SLC7A5 or SLC36A1 or SLC7A10 or SLC7A1 or SLC43A1 or SLC7A7 or SLC6A18 or SLC7A3 or SLC43A2
   Evidence: PMID 12930836, 16288981, 911815, 10049700, 10574970, 11389679, 11557028, 11564694, 12824232, 14574404 Closed in the default model.

952. MAR05461
   glycine [cytosol] + methionine [extracellular] ⇌ glycine [extracellular] + methionine [cytosol]
   Genes: SLC7A5
   Evidence: PMID 14770309, 14770310

953. MAR05320
   glycine [extracellular] + Na+ [extracellular] → glycine [cytosol] + Na+ [cytosol]
   Genes: SLC38A1 or SLC38A2 or SLC38A4 or SLC6A19 or SLC6A14
   Evidence: PMID 12845534, 10823827, 11452978, 15632147 Closed in the default model.

954. MAR05462
   glycine [cytosol] + tryptophan [extracellular] ⇌ glycine [extracellular] + tryptophan [cytosol]
   Genes: SLC7A5
   Evidence: PMID 14770309, 14770310

955. MAR05463
   glycine [cytosol] + phenylalanine [extracellular] ⇌ glycine [extracellular] + phenylalanine [cytosol]
   Genes: SLC7A5
   Evidence: PMID 14770309, 14770310

956. MAR05464
   glycine [cytosol] + tyrosine [extracellular] ⇌ glycine [extracellular] + tyrosine [cytosol]
   Genes: SLC7A5
   Evidence: PMID 14770309, 14770310

957. MAR05466
   glycine [cytosol] + leucine [extracellular] ⇌ glycine [extracellular] + leucine [cytosol]
   Genes: SLC7A5
   Evidence: PMID 14770309, 14770310

958. MAR05467
   glycine [cytosol] + proline [extracellular] ⇌ glycine [extracellular] + proline [cytosol]
   Genes: SLC7A5
   Evidence: PMID 14770309, 14770310

959. MAR05469
   glycine [cytosol] + valine [extracellular] ⇌ glycine [extracellular] + valine [cytosol]
   Genes: SLC7A5
   Evidence: PMID 14770309, 14770310

960. MAR05470
   glycine [cytosol] + threonine [extracellular] ⇌ glycine [extracellular] + threonine [cytosol]
   Genes: SLC7A5 or SLC7A10 or SLC3A2
   Evidence: PMID 14770309, 14770310

961. MAR05471
   glycine [cytosol] + homoserine [extracellular] ⇌ glycine [extracellular] + homoserine [cytosol]
   Genes: SLC7A5
   Evidence: PMID 14770309, 14770310

962. MAR05472
   glycine [cytosol] + isoleucine [extracellular] ⇌ glycine [extracellular] + isoleucine [cytosol]
   Genes: SLC7A5
   Evidence: PMID 14770309, 14770310

963. MAR05589
   glycine [extracellular] + Na+ [extracellular] + serine [cytosol] → glycine [cytosol] + Na+ [cytosol] + serine [extracellular]
   Genes: SLC7A6 or SLC7A5
   Evidence: PMID 14770309, 14770310 Closed in the default model.

964. MAR05632
   glycine [cytosol] + Na+ [extracellular] + serine [extracellular] → glycine [extracellular] + Na+ [cytosol] + serine [cytosol]
   Genes: SLC7A6 or SLC7A5
   Evidence: PMID 14770309, 14770310 Closed in the default model.

965. MAR05590
   glycine [extracellular] + methionine [cytosol] + Na+ [extracellular] → glycine [cytosol] + methionine [extracellular] + Na+ [cytosol]
   Genes: SLC7A6 or SLC7A5
   Evidence: PMID 14770309, 14770310 Closed in the default model.

966. MAR05647
   glycine [cytosol] + methionine [extracellular] + Na+ [extracellular] → glycine [extracellular] + methionine [cytosol] + Na+ [cytosol]
   Genes: SLC7A6 or SLC7A5
   Evidence: PMID 14770309, 14770310 Closed in the default model.

967. MAR05591
   glycine [extracellular] + Na+ [extracellular] + tryptophan [cytosol] → glycine [cytosol] + Na+ [cytosol] + tryptophan [extracellular]
   Genes: SLC7A6 or SLC7A5
   Evidence: PMID 14770309, 14770310 Closed in the default model.

968. MAR05662
   glycine [cytosol] + Na+ [extracellular] + tryptophan [extracellular] → glycine [extracellular] + Na+ [cytosol] + tryptophan [cytosol]
   Genes: SLC7A6 or SLC7A5
   Evidence: PMID 14770309, 14770310 Closed in the default model.

969. MAR05592
   glycine [extracellular] + Na+ [extracellular] + phenylalanine [cytosol] → glycine [cytosol] + Na+ [cytosol] + phenylalanine [extracellular]
   Genes: SLC7A6 or SLC7A5
   Evidence: PMID 14770309, 14770310 Closed in the default model.

970. MAR05677
   glycine [cytosol] + Na+ [extracellular] + phenylalanine [extracellular] → glycine [extracellular] + Na+ [cytosol] + phenylalanine [cytosol]
   Genes: SLC7A6
   Evidence: PMID 14770309, 14770310 Closed in the default model.

971. MAR05593
   glycine [extracellular] + Na+ [extracellular] + tyrosine [cytosol] → glycine [cytosol] + Na+ [cytosol] + tyrosine [extracellular]
   Genes: SLC7A6 or SLC7A5
   Evidence: PMID 14770309, 14770310 Closed in the default model.

972. MAR05692
   glycine [cytosol] + Na+ [extracellular] + tyrosine [extracellular] → glycine [extracellular] + Na+ [cytosol] + tyrosine [cytosol]
   Genes: SLC7A6
   Evidence: PMID 14770309, 14770310 Closed in the default model.

973. MAR05595
   glycine [extracellular] + leucine [cytosol] + Na+ [extracellular] → glycine [cytosol] + leucine [extracellular] + Na+ [cytosol]
   Genes: SLC7A6 or SLC7A5
   Evidence: PMID 14770309, 14770310 Closed in the default model.